Taurine and hypotaurine metabolism - Shewanella sp. MR-4
KEGG pathway she00430
Organism: Shewanella sp. MR-4 (Prokaryotes > Bacteria > other Gammaproteobacteria > Shewanella)
Genes are placed on KEGG's reference pathway by orthology. The organism may not use every step.
Class: Metabolism > Metabolism of other amino acids

## Phosphate acetyltransferase-acetate kinase pathway, acetyl-CoA => acetate (module M00579, complete in this genome)
1. Acetyl-CoA <=> Acetyl phosphate. Acetyl-CoA + Orthophosphate <=> CoA + Acetyl phosphate (R00230, EC 2.3.1.8). Catalysed by phosphate acetyltransferase: Shewmr4_1490.
2. Acetyl phosphate <=> Acetate. ATP + Acetate <=> ADP + Acetyl phosphate (R00315, EC 2.7.2.1). Catalysed by acetate kinase: Shewmr4_1491.

## Further reactions
  L-Glutamate => 2-Oxoglutarate. L-Glutamate + NAD+ + H2O <=> 2-Oxoglutarate + Ammonia + NADH + H+ (R00243, EC 1.4.1.2). Catalysed by glutamate dehydrogenase: Shewmr4_1680.
  Taurine => 5-L-Glutamyl-taurine. (5-L-Glutamyl)-peptide + Taurine <=> Peptide + 5-L-Glutamyl-taurine (R01687, EC 2.3.2.2). Catalysed by gamma-glutamyltranspeptidase / glutathione hydrolase: Shewmr4_2297, Shewmr4_3344.
  L-Alanine <=> Pyruvate. L-Alanine + NAD+ + H2O <=> Pyruvate + Ammonia + NADH + H+ (R00396, EC 1.4.1.1). Catalysed by alanine dehydrogenase: Shewmr4_1961.

## Modules complete in this genome
  Phosphate acetyltransferase-acetate kinase pathway, acetyl-CoA => acetate (M00579)
